A KEGG organism pathway
Organism: Enterobacter hormaechei subsp. xiangfangensis 34399 (Prokaryotes > Bacteria > Enterobacteria > Enterobacter)
Derived from the reference map by orthology, which does not show that the pathway is active here.

[Reactions]
  Succinate + Quinone => Fumarate + Hydroquinone. Quinone + Succinate <=> Hydroquinone + Fumarate (R02164, EC 1.3.5.1). Catalysed by succinate dehydrogenase flavoprotein subunit: sdhA (LI66_06245); succinate dehydrogenase iron-sulfur subunit: sdhB (LI66_06250); succinate dehydrogenase cytochrome b subunit: sdhC (LI66_06235); succinate dehydrogenase membrane anchor subunit: sdhD (LI66_06240); succinate dehydrogenase flavoprotein subunit: LI66_02025; succinate dehydrogenase iron-sulfur subunit: LI66_02020; succinate dehydrogenase subunit C: LI66_02015; succinate dehydrogenase subunit D: LI66_02010.
  Ubiquinone + NADH + H+ => Ubiquinol + NAD+. Ubiquinone + NADH + H+ + 4 H+ <=> Ubiquinol + NAD+ + 4 H+ (R11945, EC 7.1.1.2). Catalysed by NADH-quinone oxidoreductase subunit A: LI66_15355; NADH-quinone oxidoreductase subunit B: LI66_15350; NADH-quinone oxidoreductase subunit E: LI66_15340; NADH-quinone oxidoreductase subunit F: LI66_15335; NADH-quinone oxidoreductase subunit G: LI66_15330; NADH-quinone oxidoreductase subunit H: LI66_15325; NADH-quinone oxidoreductase subunit I: LI66_15320; NADH-quinone oxidoreductase subunit J: LI66_15315; NADH-quinone oxidoreductase subunit K: LI66_15310; NADH-quinone oxidoreductase subunit L: LI66_15305; NADH-quinone oxidoreductase subunit M: LI66_15300; NADH-quinone oxidoreductase subunit N: LI66_15295; NADH-quinone oxidoreductase subunit C/D: LI66_15345.

[Other genes on the map]
  LI66_08360: NADH dehydrogenase [K03885; EC 1.6.5.9]
  LI66_11145: pyridine nucleotide-disulfide oxidoreductase [K03885; EC 1.6.5.9]
  LI66_04865: protoheme IX farnesyltransferase [K02257; EC 2.5.1.141]
  LI66_04870: cytochrome o ubiquinol oxidase subunit IV [K02300]
  LI66_04875: cytochrome o ubiquinol oxidase subunit III [K02299]
  LI66_04880: cytochrome o ubiquinol oxidase subunit I [K02298; EC 7.1.1.3]
  LI66_04885: cytochrome o ubiquinol oxidase subunit II [K02297; EC 7.1.1.3]
  LI66_06290: cytochrome d terminal oxidase subunit 1 [K00425; EC 7.1.1.7]
  LI66_11435: cytochrome D ubiquinol oxidase subunit I [K00425; EC 7.1.1.7]
  LI66_18335: cytochrome D ubiquinol oxidase subunit I [K00425; EC 7.1.1.7]
  LI66_06295: cytochrome d ubiquinol oxidase subunit 2 [K00426; EC 7.1.1.7]
  LI66_11440: ubiquinol oxidase subunit II [K00426; EC 7.1.1.7]
  LI66_18340: ubiquinol oxidase subunit II [K00426; EC 7.1.1.7]
  LI66_06300: hypothetical protein [K00424; EC 7.1.1.7]
  LI66_22745: ATP F0F1 synthase subunit alpha [K02111; EC 7.1.2.2, 7.2.2.1]
  LI66_22755: ATP synthase F0F1 subunit beta [K02112; EC 7.1.2.2, 7.2.2.1]
  LI66_22750: ATP F0F1 synthase subunit gamma [K02115]
  LI66_22740: ATP F0F1 synthase subunit delta [K02113]
  atpC (LI66_22760): ATP synthase F0F1 subunit epsilon [K02114]
  LI66_22725: ATP synthase F0F1 subunit A [K02108]
  LI66_22735: ATP F0F1 synthase subunit B [K02109]
  LI66_22730: ATP F0F1 synthase subunit C [K02110]
  LI66_02345: inorganic pyrophosphatase [K01507; EC 3.6.1.1]
  LI66_16040: polyphosphate kinase [K00937; EC 2.7.4.1]
  LI66_11155: polyphosphate kinase [K22468; EC 2.7.4.34]

[Compounds on the reference map, across all species]
H2O; ATP; NAD+; NADH; Oxygen; ADP; Orthophosphate; Diphosphate; Succinate; H+; Fumarate; Triphosphate

This pathway is Oxidative phosphorylation - Enterobacter hormaechei subsp. xiangfangensis 34399.
KEGG pathway eclx00190
Class: Metabolism > Energy metabolism

[Modules complete in this genome]
  Fumarate reductase, prokaryotes (M00150)
  Cytochrome bd ubiquinol oxidase (M00153)
  NADH:quinone oxidoreductase, prokaryotes (M00144)
  Succinate dehydrogenase, prokaryotes (M00149)
  Cytochrome o ubiquinol oxidase (M00417)
  F-type ATPase, prokaryotes and chloroplasts (M00157)
